469618.10 (emmamglass/PATHGENN): C5-Branched dibasic acid metabolism
Organism: Fusobacterium varium ATCC 27725
3 reactions and 4 genes.
The model file names no subsystems; reactions are grouped by the subsystem or pathway that their identifiers have in BiGG, VMH, KEGG or MetaCyc, so a group may be only a fragment of its pathway.
Gene identifiers with a prefix, such as cau:Caur_0178, appear to be sequence matches in KEGG and can belong to other species.

1. Succinyl-CoA:citramalate CoA-transferase (rxn02258_c), EC 2.8.3.7
   S-Citramalate + Succinyl-CoA <-> L-Citramalyl-CoA + Succinate  (cytosol)
   Genes: cau:Caur_0178

2. L-threo-3-Methylaspartate ammonia-lyase (rxn02625_c), EC 4.3.1.2
   L-threo-3-Methylaspartate -> Mesaconate + NH3  (cytosol)
   Genes: fva:FV113G1_25160

3. L-threo-3-Methylaspartate carboxy-aminomethylmutase (rxn00195_c), EC 5.4.99.1
   L-threo-3-Methylaspartate <-> L-Glutamate  (cytosol)
   Genes: ful:C4N20_01160 or fva:FV113G1_25170